D-galacturonate degradation I in an organism or community that the file does not name
Subsystem of B_producta (DriesClose/Validation-PaRMMoSaHN), a genome-scale metabolic model of an organism or community that the file does not name. It holds 11 reactions and 11 genes.

- Glucuronate <-> D-Fructuronate in the cytosol. D-glucuronate aldose-ketose-isomerase (EC 5.3.1.12), encoded by OCPOBL_12740.
- beta-D-Glucuronic acid <-> D-Fructuronate in the cytosol. D-glucuronate aldose-ketose-isomerase (EC 5.3.1.12), encoded by OCPOBL_12740.
- D-Altronate -> H2O + 2-keto-3-deoxygluconate in the cytosol. D-altronate hydro-lyase (2-dehydro-3-deoxy-D-gluconate-forming) (EC 4.2.1.7), encoded by OCPOBL_12765 or OCPOBL_18995.
- ATP + 2-keto-3-deoxygluconate -> H+ + ADP + 2-Keto-3-deoxy-6-phosphogluconate in the cytosol. ATP:2-dehydro-3-deoxy-D-gluconate 6-phosphotransferase (EC 2.7.1.178, 2.7.1.45), encoded by OCPOBL_02250 or OCPOBL_02255.
- 2-Keto-3-deoxy-6-phosphogluconate <-> Pyruvate + Glyceraldehyde3-phosphate in the cytosol. 2-dehydro-3-deoxy-D-gluconate-6-phosphate D-glyceraldehyde-3-phosphate-lyase (EC 4.1.2.55, 4.1.2.14), encoded by OCPOBL_02245.
- 2-Dehydro-3-deoxy-D-galactonate 6-phosphate <-> Pyruvate + Glyceraldehyde3-phosphate in the cytosol. 2-dehydro-3-deoxy-D-galactonate-6-phosphate D-glyceraldehyde-3-phosphate-lyase (pyruvate-forming) (EC 4.1.2.55, 4.1.2.14), encoded by OCPOBL_02245.
- (2R)-2-hydroxy-4-oxopentanedioate <-> Pyruvate + Glyoxalate in the cytosol. D-4-Hydroxy-2-oxoglutarate glyoxylate-lyase (EC 4.1.1.112, 4.1.1.3, 7.2.4.2), encoded by (OCPOBL_02505 or OCPOBL_06165 or OCPOBL_20970) and OCPOBL_06160.
- ATP + 2-keto-3-deoxygluconate -> H+ + ADP + 2-Dehydro-3-deoxy-D-galactonate 6-phosphate in the cytosol. ATP:2-dehydro-3-deoxy-D-gluconate 6-phosphotransferase (EC 2.7.1.178, 2.7.1.45), encoded by OCPOBL_02250 or OCPOBL_02255.
- D-Galacturonate <-> D-Tagaturonate in the cytosol. D-Galacturonate aldose-ketose-isomerase (EC 5.3.1.12), encoded by OCPOBL_12740.
- NAD + D-Altronate <-> H+ + NADH + D-Tagaturonate in the cytosol. D-Altronate:NAD+ 3-oxidoreductase (EC 1.1.1.58), encoded by OCPOBL_12770.
- galacturonate <-> D-Tagaturonate in the cytosol. D-Galacturonate aldose-ketose-isomerase (EC 5.3.1.12), encoded by OCPOBL_12740.